One subsystem of Path2Models BMID000000142381, a genome-scale metabolic model of Rhizobium tropici CIAT 899: 9 reactions and 19 genes.
The model assigns no subsystems; reactions are grouped by the KEGG pathway of their KEGG reaction, so a group may be only a fragment of its pathway. Arrows are two-way because the pipeline did not curate directions.

- H2O + crotonoyl-CoA(4-) <-> (S)-3-hydroxybutanoyl-CoA(4-) in the intracellular. (S)-3-Hydroxybutanoyl-CoA hydro-lyase (EC 4.2.1.-, 4.2.1.116, 4.2.1.17, 4.2.1.55), encoded by RTCIAT899_CH02205 or RTCIAT899_CH03060 or RTCIAT899_CH03130.
- H(+) + NADH(2-) + acetoacetyl-CoA(4-) <-> (S)-3-hydroxybutanoyl-CoA(4-) + NAD(+) in the intracellular. (S)-3-Hydroxybutanoyl-CoA:NAD+ oxidoreductase (EC 1.1.1.157, 1.1.1.211, 1.1.1.35), encoded by RTCIAT899_CH03060 or RTCIAT899_CH14295 or RTCIAT899_CH16345 or RTCIAT899_PB02050.
- H2O + NAD(+) + 4-trimethylammoniobutanal <-> 2 H(+) + NADH(2-) + 4-(trimethylammonio)butanoate in the intracellular. 4-Trimethylammoniobutanal:NAD+ 1-oxidoreductase (EC 1.2.1.3, 1.2.1.47), encoded by RTCIAT899_CH13360 or RTCIAT899_PC04450 or RTCIAT899_PC08335.
- CoA + acetoacetyl-CoA(4-) <-> 2 acetyl-CoA(4-) in the intracellular. Acetyl-CoA:acetyl-CoA C-acetyltransferase (EC 2.3.1.16, 2.3.1.9), encoded by RTCIAT899_CH03055 or RTCIAT899_CH17580 or RTCIAT899_CH18015.
- a 2-oxocarboxylate + D-lysinium(1+) <-> a D-amino acid + 6-amino-2-oxohexanoic acid zwitterion in the intracellular. D-Lysine:2-oxocarboxylate aminotransferase (EC 2.6.1.21), encoded by RTCIAT899_CH08685.
- 2 H(+) + 2-oxoadipate(2-) + Enzyme N6-(lipoyl)lysine <-> CO(2) + [Dihydrolipoyllysine-residue succinyltransferase] S-glutaryldihydrolipoyllysine in the intracellular. 2-Oxoadipate:lipoamde 2-oxidoreductase(decarboxylating and acceptor-succinylating) (EC 1.2.4.2), encoded by RTCIAT899_CH16825.
- dihydrolipoylprotein + glutaryl-CoA(5-) <-> CoA + [Dihydrolipoyllysine-residue succinyltransferase] S-glutaryldihydrolipoyllysine in the intracellular. Glutaryl-CoA:dihydrolipoamide S-succinyltransferase (EC 2.3.1.61), encoded by RTCIAT899_CH16820 or RTCIAT899_PC02370.
- CO(2) + crotonoyl-CoA(4-) + a reduced electron-transfer flavoprotein <-> Electron-transferring flavoprotein + glutaryl-CoA(5-) in the intracellular. Glutaryl-CoA:(acceptor) 2,3-oxidoreductase (decarboxylating) (EC 1.3.8.6, 1.3.99.7), encoded by RTCIAT899_CH14280 or RTCIAT899_PB02060.
- H2O + N(6)-hydroxy-L-lysine zwitterion + NADP(+) <-> dioxygen + NADPH + L-lysinium(1+) in the intracellular. L-lysine,NADPH:oxygen oxidoreductase (6-hydroxylating) (EC 1.14.13.59), encoded by RTCIAT899_PC05660.

Genes: RTCIAT899_CH03060, RTCIAT899_CH14295, RTCIAT899_CH16345, RTCIAT899_PB02050, RTCIAT899_CH02205, RTCIAT899_CH03130, RTCIAT899_CH03055, RTCIAT899_CH17580, RTCIAT899_CH18015, RTCIAT899_CH08685, RTCIAT899_CH16825, RTCIAT899_CH14280, RTCIAT899_PB02060, RTCIAT899_PC05660, RTCIAT899_CH13360, RTCIAT899_PC04450, RTCIAT899_PC08335, RTCIAT899_CH16820, RTCIAT899_PC02370

Subsystem: Lysine degradation